Organism: Homo sapiens
Category: Metabolic

Description:
A triglyceride (TG, triacylglycerol, TAG, or triacylglyceride) is an ester derived from glycerol and three fatty acids. Triglycerides are the main constituents of body fat in humans and other animals, as well as vegetable fat. They are also present in the blood to enable the bidirectional transference of adipose fat and blood glucose from the liver, and are a major component of human skin oils. (Wikipedia) De novo biosynthesis of triglycerides is also known as the phosphatidic acid pathway, and it is mainly associated with the liver and adipose tissue. All membrane-localized enzymes are coloured dark green in the image. First, dihydroxyacetone phosphate (or glycerone phosphate) from glycolysis is used by the cytosolic enzyme glycerol-3-phosphate dehydrogenase [NAD(+)] to synthesize sn-glycerol 3-phosphate. Second, the mitochondrial outer membrane enzyme glycerol-3-phosphate acyltransferase esterifies an acyl-group to the sn-1 position of sn-glycerol 3-phosphate to form 1-acyl-sn-glycerol 3-phosphate (lysophosphatidic acid or LPA). The next three steps are localized to the endoplasmic reticulum membrane. The enzyme 1-acyl-sn-glycerol-3-phosphate acyltransferase converts LPA into phosphatidic acid (1,2-diacyl-sn-glycerol 3-phosphate) by esterifying an acyl-group to the sn-2 position of the glycerol backbone. Next, magnesium-dependent phosphatidate phosphatase catalyzes the conversion of phosphatidic acid into diacylglycerol. Last, the enzyme diacylglycerol O-acyltransferase synthesizes triacylglycerol from diacylglycerol and a fatty acyl-CoA.

Reactions and transport:
1. NADH + Dihydroxyacetone phosphate + Hydrogen Ion => NAD + Glycerol 3-phosphate; catalysed by Glycerol-3-phosphate dehydrogenase [NAD(+)], cytoplasmic (GPD1)
2. Palmitoleyl-CoA + Glycerol 3-phosphate => Coenzyme A + LPA(16:1(9Z)/0:0); catalysed by Glycerol-3-phosphate acyltransferase 1, mitochondrial (GPAM)
3. LPA(16:1(9Z)/0:0) + Meadoyl-CoA => Coenzyme A + PA(16:1(9Z)/20:3(5Z,8Z,11Z)); catalysed by 1-acyl-sn-glycerol-3-phosphate acyltransferase alpha (AGPAT1)
4. Water + PA(16:1(9Z)/20:3(5Z,8Z,11Z)) => Phosphate + DG(16:1(9Z)/20:3(5Z,8Z,11Z)/0:0); catalysed by Phosphatidate phosphatase LPIN1 (LPIN1)
5. Clupanodonoyl-CoA + DG(16:1(9Z)/20:3(5Z,8Z,11Z)/0:0) => Coenzyme A + TG(16:1(9Z)/20:3(5Z,8Z,11Z)/22:5(7Z,10Z,13Z,16Z,19Z)); catalysed by Diacylglycerol O-acyltransferase 1 (DGAT1)

Linked pathways:
Glycolysis via Dihydroxyacetone phosphate

Proteins:
Glycerol-3-phosphate acyltransferase 1, mitochondrial (GPAM, Q9HCL2); Glycerol-3-phosphate dehydrogenase [NAD(+)], cytoplasmic (GPD1, P21695); 1-acyl-sn-glycerol-3-phosphate acyltransferase alpha (AGPAT1, Q99943); Diacylglycerol O-acyltransferase 1 (DGAT1, O75907); Phosphatidate phosphatase LPIN1 (LPIN1, Q14693)

Metabolites:
Clupanodonoyl-CoA; Coenzyme A; DG(16:1(9Z)/20:3(5Z,8Z,11Z)/0:0); Dihydroxyacetone phosphate; Glycerol 3-phosphate; Hydrogen Ion; LPA(16:1(9Z)/0:0); Meadoyl-CoA; NAD; NADH; PA(16:1(9Z)/20:3(5Z,8Z,11Z)); Palmitoleyl-CoA; Phosphate; TG(16:1(9Z)/20:3(5Z,8Z,11Z)/22:5(7Z,10Z,13Z,16Z,19Z)); Water

References:
PMID 18238778, PMID 21873652, PMID 16214399, PMID 8944226, PMID 24549054, PMID 7772607, PMID 14702039, PMID 17974005

Pathway: De Novo Triacylglycerol Biosynthesis TG(16:1(9Z)/20:3(5Z,8Z,11Z)/22:5(7Z,10Z,13Z,16Z,19Z)) (SMP0021401, PW022276)